Lysine metabolism in Salmonella enterica subsp enterica serovar Montevideo str CT 02035318
Subsystem of AGORA2 Salmonella enterica subsp enterica serovar Montevideo str CT 02035318, a genome-scale metabolic model of Salmonella enterica subsp enterica serovar Montevideo str CT 02035318, version 2.01. It holds 15 reactions and 13 genes.

reaction | equation | compartment | EC | gene rule | PMID
4-hydroxy-tetrahydrodipicolinate synthase | L-Aspartate 4-semialdehyde + Pyruvate <=> 4-hydroxy-tetrahydrodipicolinate + H2O + H+ | cytosol | - | 984241.3.611.peg | -
4-hydroxy-tetrahydrodipicolinate reductase | 4-hydroxy-tetrahydrodipicolinate + H+ + NADH <=> H2O + NAD+ + 2,3,4,5-Tetrahydrodipicolinate | cytosol | - | 984241.3.2047.peg | -
tetrahydrodipicolinate succinylase | H2O + Succinyl-CoA + 2,3,4,5-Tetrahydrodipicolinate => CoA + N-Succinyl-2-L-amino-6-oxoheptanedioate | cytosol | 2.3.1.117 | 984241.3.2208.peg | -
succinyldiaminopimelate transaminase | 2-Oxoglutarate + N-Succinyl-LL-2,6-diaminoheptanedioate <=> L-glutamate + N-Succinyl-2-L-amino-6-oxoheptanedioate | cytosol | 2.6.1.17 | 984241.3.3156_8.peg | -
5-aminopentanoate:2-oxoglutarate aminotransferase | 5-Aminopentanoate + 2-Oxoglutarate <=> L-glutamate + 5-Oxopentanoate | cytosol | 2.6.1.48 | - | -
glutarate-semialdehyde:NAD+ oxidoreductase | H2O + NAD+ + 5-Oxopentanoate <=> Glutarate + 2 H+ + NADH | cytosol | 1.2.1.20 | - | -
glutaryl-CoA synthetase | ATP + CoA + Glutarate => ADP + glutaryl-CoA(5-) + phosphate | cytosol | 6.2.1.6 | - | -
N-acetyl-L,L-diaminopimelate deacetylase | H2O + N6-Acetyl-LL-2,6-diaminoheptanedioate <=> LL-2,6-Diaminoheptanedioate + Acetate | cytosol | 3.5.1.47 | 984241.3.3971_17.peg | -
diaminopimelate epimerase | LL-2,6-Diaminoheptanedioate <=> meso-2,6-Diaminoheptanedioate | cytosol | 5.1.1.7 | SEEM5318_RS19440 | -
diaminopimelate decarboxylase | meso-2,6-Diaminoheptanedioate + H+ => CO2 + L-lysine | cytosol | 4.1.1.20 | 984241.3.3981_22.peg or 984241.3.4106_21.peg or 984241.3.4270_21.peg | -
Lysine 2,3-aminomutase (EC 5.4.3.2) | L-lysine <=> (3S)-3,6-Diaminohexanoate | cytosol | 5.4.3.2 | SEEM5318_RS17705 | -
lysine decarboxylase | H+ + L-lysine => 1,5-Diaminopentane + CO2 | cytosol | 4.1.1.18 | SEEM5318_RS05775 or SEEM5318_RS10885 | -
Cadaverine aminotranferase | 1,5-Diaminopentane + 2-Oxoglutarate => L-glutamate + H2O + H+ + Piperideine | cytosol | - | - | -
Piperideine dehydrogenase | 2 H2O + NAD+ + Piperideine => 5-Aminopentanoate + H+ + NADH | cytosol | 1.5.1 | - | -
succinyl-diaminopimelate desuccinylase | H2O + N-Succinyl-LL-2,6-diaminoheptanedioate => LL-2,6-Diaminoheptanedioate + Succinate | cytosol | 3.5.1.18 | 984241.3.617.peg | -

Genes: 984241.3.2047.peg, 984241.3.611.peg, 984241.3.3971_17.peg, 984241.3.3981_22.peg, 984241.3.4106_21.peg, 984241.3.4270_21.peg, SEEM5318_RS19440, SEEM5318_RS17705, SEEM5318_RS05775, SEEM5318_RS10885, 984241.3.617.peg, 984241.3.3156_8.peg, 984241.3.2208.peg